76859.52 (emmamglass/Bacterial_Pathogens_GENRE_Database): fatty acid beta-oxidation II (peroxisome)
Organism: Fusobacterium animalis
3 reactions and 4 genes.
The model file names no subsystems; reactions are grouped by the subsystem or pathway that their identifiers have in BiGG, VMH, KEGG or MetaCyc, so a group may be only a fragment of its pathway.
Gene identifiers with a prefix, such as psyt:DSAG12_01122, appear to be sequence matches in KEGG and can belong to other species.

1. Acyl-Coa Oxidase, EC 1.3.3.6
   Myristoyl-CoA + O2 → H2O2 + (2E)-Tetradecenoyl-CoA  (cytosol)
   Genes: psyt:DSAG12_01122

2. Acyl-Coa Oxidase, EC 1.3.3.6
   O2 + Palmitoyl-CoA → (2E)-Hexadecenoyl-CoA + H2O2  (cytosol)
   Genes: psyt:DSAG12_01122

3. Acyl-Coa Oxidase, EC 1.3.3.6
   Hexanoyl-CoA + O2 → (2E)-Hexenoyl-CoA + H2O2  (cytosol)
   Genes: psyt:DSAG12_01122 or fnu:FN1424 or fus:HMPREF0409_00799 or fnu:FN1535

Genes: psyt:DSAG12_01122, fnu:FN1424, fus:HMPREF0409_00799, fnu:FN1535